# Styrene degradation - Streptomyces sp. CNQ-509
KEGG pathway strc00643
Organism: Streptomyces sp. CNQ-509 (Prokaryotes > Bacteria > Actinomycetota > Streptomyces)
Derived from the reference map by orthology, which does not show that the pathway is active here.
Class: Metabolism > Xenobiotics biodegradation and metabolism

[Reactions]
  Homogentisate => 4-Maleylacetoacetate. Homogentisate + Oxygen <=> 4-Maleylacetoacetate (R02519, EC 1.13.11.5). Catalysed by homogentisate 1,2-dioxygenase: AA958_04600.
  4-Fumarylacetoacetate => Fumarate + Acetoacetate. Acetoacetate + Fumarate <=> 4-Fumarylacetoacetate + H2O (R01364, EC 3.7.1.2). Catalysed by fumarylacetoacetase: AA958_20650.
  Acrylic acid => Propenoyl-CoA. Acetyl-CoA + Acrylic acid <=> Acetate + Propenoyl-CoA (R05509, EC 2.8.3.12). Catalysed by glutaconate CoA-transferase, subunit A: AA958_29265; glutaconate CoA-transferase, subunit B: AA958_29260.
  Acrylamide => Acrylic acid. Acrylic acid + Ammonia <=> Acrylamide + H2O (R05551, EC 3.5.1.4). Catalysed by amidase: AA958_04570.
  2-Phenylacetamide => Phenylacetic acid. 2-Phenylacetamide + H2O <=> Phenylacetic acid + Ammonia (R02540, EC 3.5.1.4). Catalysed by amidase: AA958_04570.
